# Cardiolipin Biosynthesis CL(i-14:0/20:0/i-22:0/23:0) (PW334987)

Organism: Mus musculus
Category: Metabolic
Propagated by homology from PW248086

## Description
Cardiolipin (CL) is an important component of the inner mitochondrial membrane where it constitutes about 20% of the total lipid composition. It is essential for the optimal function of numerous enzymes that are involved in mitochondrial energy metabolism (Wikipedia). Cardiolipin biosynthesis occurs mainly in the mitochondria, but there also exists an alternative synthesis route for CDP-diacylglycerol that takes place in the endoplasmic reticulum. This second route may supplement this pathway. All membrane-localized enzymes are coloured dark green in the image. First, dihydroxyacetone phosphate (or glycerone phosphate) from glycolysis is used by the cytosolic enzyme glycerol-3-phosphate dehydrogenase [NAD(+)] to synthesize sn-glycerol 3-phosphate. Second, the mitochondrial outer membrane enzyme glycerol-3-phosphate acyltransferase esterifies an acyl-group to the sn-1 position of sn-glycerol 3-phosphate to form 1-acyl-sn-glycerol 3-phosphate (lysophosphatidic acid or LPA). Third, the enzyme 1-acyl-sn-glycerol-3-phosphate acyltransferase converts LPA into phosphatidic acid (PA or 1,2-diacyl-sn-glycerol 3-phosphate) by esterifying an acyl-group to the sn-2 position of the glycerol backbone. PA is then transferred to the inner mitochondrial membrane to continue cardiolipin synthesis. Fourth, magnesium-dependent phosphatidate cytidylyltransferase catalyzes the conversion of PA into CDP-diacylglycerol. Fifth, CDP-diacylglycerol--glycerol-3-phosphate 3-phosphatidyltransferase synthesizes phosphatidylglycerophosphate (PGP). Sixth, phosphatidylglycerophosphatase and protein-tyrosine phosphatase dephosphorylates PGP to form phosphatidylglycerol (PG). Last, cardiolipin synthase catalyzes the synthesis of cardiolipin by transferring a phosphatidyl group from a second CDP-diacylglycerol to PG. It requires a divalent metal cation cofactor.

## Reactions among these elements
1. Dihydroxyacetone phosphate + NADH => Glycerol 3-phosphate + NAD; enzyme: Glycerol-3-phosphate dehydrogenase [NAD(+)], cytoplasmic (Gpd1)
2. Isotetradecanoyl-CoA + Glycerol 3-phosphate => Coenzyme A + LysoPA(i-14:0/0:0); enzyme: Glycerol-3-phosphate acyltransferase

## Proteins
Glycerol-3-phosphate dehydrogenase [NAD(+)], cytoplasmic (Gpd1, P13707); Glycerol-3-phosphate dehydrogenase [NAD(+)], cytoplasmic (Gpd1, Q5DTS5); 1-Acyl-sn-glycerol-3-phosphate acyltransferase epsilon (Agpat5, Q9D1E8); 1-acyl-sn-glycerol-3-phosphate acyltransferase epsilon (Agpat5, Q8CGN6); Phosphatidate cytidylyltransferase 2 (Cds2, Q99L43); Phosphatidate cytidylyltransferase 2 (Cds2, Q6NSU1); CDP-diacylglycerol--glycerol-3-phosphate 3-phosphatidyltransferase, mitochondrial (Pgs1, Q8BHF7); CDP-diacylglycerol--glycerol-3-phosphate 3-phosphatidyltransferase, mitochondrial (Pgs1, Q8R4R7); Phosphatidylglycerophosphatase and protein-tyrosine phosphatase 1 (Ptpmt1, Q66GT5); Phosphatidylglycerophosphatase and protein-tyrosine phosphatase 1 (Ptpmt1, Q9D622); Glycerol-3-phosphate acyltransferase; Cardiolipin synthase

## Genes in the diagram
Gpam, Crls1

## Metabolites
Coenzyme A; Cytidine monophosphate; Cytidine triphosphate; Dihydroxyacetone phosphate; Eicosanoyl-CoA; Glycerol 3-phosphate; Hydrogen Ion; Isotetradecanoyl-CoA; LysoPA(i-14:0/0:0); NAD; NADH; PG(16:0/16:0); Phosphate; Pyrophosphate; Water